Vitamins and Cofactor Biosynthesis in an organism or community that the file does not name
Subsystem of bin.5.strict (franciscozorrilla/metaGEM), a genome-scale metabolic model of an organism or community that the file does not name. It holds 3 reactions and 1 gene.
The model file names no subsystems; reactions are grouped by the subsystem or pathway that their identifiers have in BiGG, VMH, KEGG or MetaCyc, so a group may be only a fragment of its pathway.

1. 2C-methyl-D-erythritol 2,4 cyclodiphosphate dehydratase
   2-C-methyl-D-erythritol 2,4-cyclodiphosphate + H+ + Ferredoxin (reduced form 4:2) -> 1-hydroxy-2-methyl-2-(E)-butenyl 4-diphosphate + H2O + Ferredoxin (oxidized form 4:2)  (cytosol)
   Genes: NODE_82_length_8141_cov_2_986644

2. 5,10-methylenetetrahydrofolate reductase (FADH2), EC 1.7.99.5
   FADH2 + H+ + 5,10-Methylenetetrahydrofolate -> 5-Methyltetrahydrofolate + FAD  (cytosol)

3. Phosphopantothenate-cysteine ligase, EC 6.3.2.5
   D-4'-Phosphopantothenate + CTP + L-Cysteine -> N-((R)-4-Phosphopantothenoyl)-L-cysteine + CDP + H+ + Phosphate  (cytosol)